MegaModel for ASV00099;seqs=297837;samples=574 from 1 members (ModelSEED/MicrobiomeNotebooks): Reactions with no subsystem
Organism: Dorea longicatena DSM 13814
8 reactions and 14 genes.

1. O-Acetyl-L-homoserine acetate-lyase, EC 2.5.1.49
   Reduced thioredoxin + thiosulfate(2-) + O-Acetyl-L-homoserine <=> Sulfite + Oxidized thioredoxin + Acetate + H+ + L-homocysteine  (cytosol)
   Genes: 411462.6.peg.1861 or 411462.6.peg.2168
   MetaNetX MNXR93985

2. 4-carboxymuconolactone decarboxylase, EC 4.1.1.44
   2-Carboxy-2,5-dihydro-5-oxofuran-2-acetate + H+ => 5-Oxo-4,5-dihydrofuran-2-acetate + CO2  (cytosol)
   Genes: 411462.6.peg.2064 or (411462.6.peg.2125 and 411462.6.peg.2126 and 411462.6.peg.2127) or 411462.6.peg.2674 or 411462.6.peg.836
   MetaNetX MNXR228

3. (2R,3S)-3-methylmalate:NAD+ oxidoreductase
   D-erythro-3-Methylmalate + NAD+ => 2-Oxobutanoate + CO2 + NADH  (cytosol)
   Genes: 411462.6.650.peg

4. Nitrogenase, EC 1.19.6.1
   2 Nitrogen + 16 ATP + 8 Reduced ferredoxin + 16 H2O => 16 ADP + 8 Oxidized ferredoxin + 2 Hydrogen + 12 H+ + 4 Ammonium + 16 phosphate  (cytosol)
   Genes: 411462.6.peg.86
   MetaNetX MNXR94074

5. Stearoyl-glycerol-3-phosphate O-acyltransferase
   Glycerol 3-phosphate + Stearoyl-CoA (n-C18:0CoA) => 1-octadecanoyl-sn-glycerol 3-phosphate + CoA  (cytosol)
   Genes: 411462.6.peg.587 and 411462.6.peg.642
   MetaNetX MNXR92341

6. ATP:(R)-Glycerate 3-Phosphotransferase Ec:2.7.1.31
   ATP + D-glycerate => 3-Phospho-D-glycerate + ADP + H+  (cytosol)
   Genes: 411462.6.peg.68
   MetaNetX MNXR2756

7. Formamidopyrimidine Nucleoside Triphosphate 7, 8-8, 9-Dihydrolase, EC 3.5.4.16
   Formamidopyrimidine nucleoside triphosphate + H2O => 2,5-Diaminopyrimidine nucleoside triphosphate + Formate + H+  (cytosol)
   Genes: 411462.6.peg.1853
   MetaNetX MNXR85297

8. biomass525
   0.0078094 acyl carrier protein + 0.092476 Peptidoglycan polymer (n subunits) + 0.50006 L-alanine + 0.0078094 S-Adenosyl-L-methionine + 0.28827 L-arginine + 0.23468 L-asparagine + 0.23468 L-aspartate + 40.1701 ATP + 0.0078094 calcium(2+) + 0.0078094 Chloride + 0.0078094 CoA + 0.0078094 Co2+ + 0.12988 CTP + 0.0078094 Cu2+ + 0.08898 L-cysteine + 0.011747 dATP + 0.011747 dCTP + 0.011747 dGTP + DNA replication + 0.011747 dTTP + 0.0078094 FAD + 0.0078094 Fe2+ + 0.0078094 Fe3+ + 0.25601 L-glutamine + 0.25601 L-glutamate + 0.5958 Glycine + 0.001806 glycerol teichoic acid (n=45), linked, unsubstituted + 0.001806 glycerol teichoic acid (n=45), linked, D-ala substituted + 0.001806 glycerol teichoic acid (n=45), linked, glucose substituted + 0.2091 GTP + 34.7965 H2O + 0.092623 L-histidine + 0.28255 L-isoleucine + 0.0078094 potassium + 0.43866 L-leucine + 0.33355 L-lysine + 0.14934 L-methionine + 0.0078094 magnesium + 0.0078094 Mn2+ + 0.0078094 NAD+ + 0.0078094 NADP+ + 0.18056 L-phenylalanine + 0.21543 L-proline + Protein biosynthesis + 0.0078094 Pyridoxal 5-phosphate + 0.0078094 Riboflavin + RNA transcription + 0.2097 L-serine + 0.0078094 sulfate + 0.001885 minor teichoic acid (acetylgalactosamine glucose phosphate, n=30) + 0.24665 L-threonine + 0.055157 L-tryptophan + 0.13425 L-tyrosine + 0.092476 Undecaprenyl diphosphate + 0.001806 UDP-D-glucuronate + 0.14027 UTP + 0.4116 L-valine + 0.0078094 Zinc => 0.092476 Peptidoglycan polymer (n-1 subunits) + 40 ADP + 0.0078094 apoprotein + Produced biomass + 40 H+ + 39.9922 phosphate + 0.6024 Diphosphate  (cytosol)

Genes: 411462.6.peg.1861, 411462.6.peg.2168, 411462.6.peg.2064, 411462.6.peg.2125, 411462.6.peg.2126, 411462.6.peg.2127, 411462.6.peg.2674, 411462.6.peg.836, 411462.6.650.peg, 411462.6.peg.86, 411462.6.peg.587, 411462.6.peg.642, 411462.6.peg.68, 411462.6.peg.1853